Biosynthesis of nucleotide sugars - Paenibacillus mucilaginosus 3016
KEGG pathway pmq01250
Organism: Paenibacillus mucilaginosus 3016 (Prokaryotes > Bacteria > Bacilli > Paenibacillus)
Genes are placed on KEGG's reference pathway by orthology. The organism may not use every step.
Class: Pathway map

[GDP-D-Rha4N biosynthesis, Fru-6P => GDP-D-Rha4N (module M01006, complete in this genome)]
1. D-Fructose 6-phosphate <=> D-Mannose 6-phosphate. D-Mannose 6-phosphate <=> D-Fructose 6-phosphate (R00772, EC 5.3.1.8). Catalysed by mannose-6-phosphate isomerase: PM3016_625.
2. D-Mannose 6-phosphate <=> D-Mannose 1-phosphate (R01818, EC 5.4.2.8). Catalysed by mannose-1-phosphate guanylyltransferase / phosphomannomutase: PM3016_659.
3. D-Mannose 1-phosphate => GDP-mannose. GTP + D-Mannose 1-phosphate <=> Diphosphate + GDP-mannose (R00885, EC 2.7.7.13). Catalysed by mannose-1-phosphate guanylyltransferase: PM3016_3534, PM3016_6346; mannose-1-phosphate guanylyltransferase / phosphomannomutase: PM3016_659.
4. GDP-mannose => GDP-4-dehydro-6-deoxy-D-mannose. GDP-mannose <=> GDP-4-dehydro-6-deoxy-D-mannose + H2O (R00888, EC 4.2.1.47). Catalysed by GDPmannose 4,6-dehydratase: PM3016_6361.
5. GDP-4-dehydro-6-deoxy-D-mannose => GDP-4-amino-4,6-dideoxy-alpha-D-mannose. GDP-4-amino-4,6-dideoxy-alpha-D-mannose + 2-Oxoglutarate <=> GDP-4-dehydro-6-deoxy-D-mannose + L-Glutamate (R10460, EC 2.6.1.102). Catalysed by perosamine synthetase: PM3016_3539.

[dTDP-L-Rha biosynthesis, Glc-1P => dTDP-L-Rha (module M00793, complete in this genome)]
1. D-Glucose 1-phosphate => dTDP-glucose. dTTP + D-Glucose 1-phosphate <=> Diphosphate + dTDP-glucose (R02328, EC 2.7.7.24). Catalysed by glucose-1-phosphate thymidylyltransferase: PM3016_546, PM3016_6154.
2. dTDP-glucose => dTDP-4-oxo-6-deoxy-D-glucose. dTDP-glucose <=> dTDP-4-oxo-6-deoxy-D-glucose + H2O (R06513, EC 4.2.1.46). Catalysed by dTDP-glucose 4,6-dehydratase: PM3016_4751, PM3016_554, PM3016_6153.
3. dTDP-4-oxo-6-deoxy-D-glucose <=> dTDP-4-dehydro-beta-L-rhamnose (R06514, EC 5.1.3.13). Catalysed by dTDP-4-dehydrorhamnose 3,5-epimerase: PM3016_553, PM3016_6151.
4. dTDP-4-dehydro-beta-L-rhamnose => dTDP-L-rhamnose. dTDP-L-rhamnose + NADP+ <=> dTDP-4-dehydro-beta-L-rhamnose + NADPH + H+ (R02777, EC 1.1.1.133). Catalysed by dTDP-4-dehydrorhamnose reductase: PM3016_555, PM3016_6152.

[UDP-Glc biosynthesis, Glc => UDP-Glc (module M00549, complete in this genome)]
1. alpha-D-Glucose => alpha-D-Glucose 6-phosphate. ATP + alpha-D-Glucose <=> ADP + alpha-D-Glucose 6-phosphate (R01786, EC 2.7.1.2). Catalysed by glucokinase: PM3016_1814, PM3016_188, PM3016_5834.
2. alpha-D-Glucose 6-phosphate => D-Glucose 1-phosphate. D-Glucose 1-phosphate <=> alpha-D-Glucose 6-phosphate (R00959, EC 5.4.2.2). Catalysed by phosphoglucomutase: PM3016_78.
3. D-Glucose 1-phosphate => UDP-glucose. UTP + D-Glucose 1-phosphate <=> Diphosphate + UDP-glucose (R00289, EC 2.7.7.9). Catalysed by UTP--glucose-1-phosphate uridylyltransferase: PM3016_5262, PM3016_6352, PM3016_6363, PM3016_835.

[GDP-D-Rha biosynthesis, GDP-Man => GDP-D-Rha (module M01018, complete in this genome)]
1. GDP-mannose => GDP-4-dehydro-6-deoxy-D-mannose. Reaction R00888 (PM3016_6361), as in step 4 of module M01006.
2. GDP-4-dehydro-6-deoxy-D-mannose => GDP-6-deoxy-D-mannose. GDP-6-deoxy-D-mannose + NAD+ <=> GDP-4-dehydro-6-deoxy-D-mannose + NADH + H+ (R03397, EC 1.1.1.281). Catalysed by GDP-4-dehydro-6-deoxy-D-mannose reductase: PM3016_3535, PM3016_6150. Alternatively: GDP-6-deoxy-D-mannose + NADP+ <=> GDP-4-dehydro-6-deoxy-D-mannose + NADPH + H+ (R03399, EC 1.1.1.281). Catalysed by GDP-4-dehydro-6-deoxy-D-mannose reductase: PM3016_3535, PM3016_6150.

[UDP-Gal biosynthesis, Gal => UDP-Gal (module M00554, complete in this genome)]
1. alpha-D-Galactose => alpha-D-Galactose 1-phosphate. ATP + alpha-D-Galactose <=> ADP + alpha-D-Galactose 1-phosphate (R01092, EC 2.7.1.6). Catalysed by galactokinase: PM3016_7218.
2. alpha-D-Galactose 1-phosphate => UDP-alpha-D-galactose. UDP-glucose + alpha-D-Galactose 1-phosphate <=> D-Glucose 1-phosphate + UDP-alpha-D-galactose (R00955, EC 2.7.7.12). Catalysed by UDPglucose--hexose-1-phosphate uridylyltransferase: PM3016_7216.

[UDP-MurNAc biosynthesis, Fru-6P => UDP-MurNAc (module M00995, partly present)]
1. D-Fructose 6-phosphate => D-Glucosamine 6-phosphate. L-Glutamine + D-Fructose 6-phosphate <=> L-Glutamate + D-Glucosamine 6-phosphate (R00768, EC 2.6.1.16). Catalysed by glutamine---fructose-6-phosphate transaminase (isomerizing): PM3016_2057, PM3016_7014.
2. D-Glucosamine 6-phosphate => alpha-D-Glucosamine 1-phosphate. Reaction R02060. No gene is listed for this step.
3. alpha-D-Glucosamine 1-phosphate => N-Acetyl-alpha-D-glucosamine 1-phosphate. Acetyl-CoA + alpha-D-Glucosamine 1-phosphate <=> CoA + N-Acetyl-alpha-D-glucosamine 1-phosphate (R05332, EC 2.3.1.157). Catalysed by bifunctional UDP-N-acetylglucosamine pyrophosphorylase / glucosamine-1-phosphate N-acetyltransferase: PM3016_7143.
4. N-Acetyl-alpha-D-glucosamine 1-phosphate => UDP-N-acetyl-alpha-D-glucosamine. UTP + N-Acetyl-alpha-D-glucosamine 1-phosphate <=> Diphosphate + UDP-N-acetyl-alpha-D-glucosamine (R00416, EC 2.7.7.23). Catalysed by bifunctional UDP-N-acetylglucosamine pyrophosphorylase / glucosamine-1-phosphate N-acetyltransferase: PM3016_7143.
5. UDP-N-acetyl-alpha-D-glucosamine => UDP-N-acetyl-3-(1-carboxyvinyl)-D-glucosamine. Phosphoenolpyruvate + UDP-N-acetyl-alpha-D-glucosamine <=> UDP-N-acetyl-3-(1-carboxyvinyl)-D-glucosamine + Orthophosphate (R00660, EC 2.5.1.7). Catalysed by UDP-N-acetylglucosamine 1-carboxyvinyltransferase: PM3016_2819, PM3016_5505, PM3016_68, PM3016_7180.
6. UDP-N-acetyl-3-(1-carboxyvinyl)-D-glucosamine => UDP-N-acetylmuramate. UDP-N-acetylmuramate + NAD+ <=> UDP-N-acetyl-3-(1-carboxyvinyl)-D-glucosamine + NADH + H+ (R03191, EC 1.3.1.98). Catalysed by UDP-N-acetylmuramate dehydrogenase: PM3016_5506. Alternatively: UDP-N-acetylmuramate + NADP+ <=> UDP-N-acetyl-3-(1-carboxyvinyl)-D-glucosamine + NADPH + H+ (R03192, EC 1.3.1.98). Catalysed by UDP-N-acetylmuramate dehydrogenase: PM3016_5506.

[CDP-Abe biosynthesis, Glc-1P => CDP-Abe (module M01030, partly present)]
1. D-Glucose 1-phosphate => CDP-glucose. CTP + D-Glucose 1-phosphate <=> Diphosphate + CDP-glucose (R00956, EC 2.7.7.33). Catalysed by glucose-1-phosphate cytidylyltransferase: PM3016_4482.
2. CDP-glucose => CDP-4-dehydro-6-deoxy-D-glucose. CDP-glucose <=> CDP-4-dehydro-6-deoxy-D-glucose + H2O (R02426, EC 4.2.1.45). Catalysed by CDP-glucose 4,6-dehydratase: PM3016_4477.
3. CDP-4-dehydro-6-deoxy-D-glucose => CDP-4-dehydro-3,6-dideoxy-D-glucose. Reaction R03391 or R03392. No gene is listed for this step.
4. CDP-4-dehydro-3,6-dideoxy-D-glucose => CDP-abequose. Reaction R08711. No gene is listed for this step.

[Further reactions]
* D-glycero-beta-D-manno-Heptose 1,7-bisphosphate => D-glycero-beta-D-manno-Heptose 1-phosphate. D-glycero-beta-D-manno-Heptose 1,7-bisphosphate + H2O <=> D-glycero-beta-D-manno-Heptose 1-phosphate + Orthophosphate (R05647, EC 3.1.3.82). Catalysed by D-glycero-D-manno-heptose 1,7-bisphosphate phosphatase: PM3016_6231.
* D-glycero-alpha-D-manno-Heptose 1,7-bisphosphate => D-glycero-alpha-D-manno-Heptose 1-phosphate. D-glycero-alpha-D-manno-Heptose 1,7-bisphosphate + H2O <=> D-glycero-alpha-D-manno-Heptose 1-phosphate + Orthophosphate (R09771, EC 3.1.3.83). Catalysed by D-glycero-D-manno-heptose 1,7-bisphosphate phosphatase: PM3016_6231.
* UDP-glucose => UDP-glucuronate. UDP-glucose + H2O + 2 NAD+ <=> UDP-glucuronate + 2 NADH + 2 H+ (R00286, EC 1.1.1.22). Catalysed by UDPglucose 6-dehydrogenase: PM3016_6347, PM3016_846.
* GDP-4-dehydro-6-deoxy-D-mannose => GDP-L-fucose. GDP-L-fucose + NADP+ <=> GDP-4-dehydro-6-deoxy-D-mannose + NADPH + H+ (R05692, EC 1.1.1.271). Catalysed by GDP-L-fucose synthase: PM3016_6362.
* UDP-N-acetyl-alpha-D-glucosamine <=> UDP-N-acetyl-D-mannosamine (R00420, EC 5.1.3.14). Catalysed by UDP-N-acetylglucosamine 2-epimerase (non-hydrolysing): PM3016_43.
* UDP-glucose <=> UDP-alpha-D-galactose (R00291, EC 5.1.3.2). Catalysed by UDP-glucose 4-epimerase: PM3016_551, PM3016_6307, PM3016_7217.
* D-Glucose 1-phosphate => ADP-glucose. ATP + D-Glucose 1-phosphate <=> Diphosphate + ADP-glucose (R00948, EC 2.7.7.27). Catalysed by glucose-1-phosphate adenylyltransferase: PM3016_3097, PM3016_3098, PM3016_6852.
* alpha-D-Glucose 6-phosphate <=> D-Fructose 6-phosphate (R13199, EC 5.3.1.9). Catalysed by glucose-6-phosphate isomerase: PM3016_582.
* UDP-glucose => UDP-6-sulfoquinovose. UDP-glucose + Sulfite <=> UDP-6-sulfoquinovose + H2O (R05775, EC 3.13.1.1). Catalysed by UDP-sulfoquinovose synthase: PM3016_4016.
* D-Fructose => D-Fructose 6-phosphate. ATP + D-Fructose <=> ADP + D-Fructose 6-phosphate (R00760, EC 2.7.1.4). Catalysed by fructokinase: PM3016_1772.

[Modules complete in this genome]
* UDP-Glc biosynthesis, Glc => UDP-Glc (M00549)
* UDP-Gal biosynthesis, Gal => UDP-Gal (M00554)
* dTDP-L-Rha biosynthesis, Glc-1P => dTDP-L-Rha (M00793)
* GDP-L-Fuc biosynthesis, GDP-Man => GDP-L-Fuc (M01016)
* GDP-D-Rha4N biosynthesis, Fru-6P => GDP-D-Rha4N (M01006)
* GDP-Man biosynthesis, Fru-6P => GDP-Man (M01000)
* GDP-D-Rha biosynthesis, GDP-Man => GDP-D-Rha (M01018)
